A KEGG organism pathway
Organism: Staphylococcus aureus subsp. aureus 55/2053 (Prokaryotes > Bacteria > Bacilli > Staphylococcus)
Genes are placed on KEGG's reference pathway by orthology. The organism may not use every step.

Reactions:
Catechol => 2-Hydroxymuconate semialdehyde. Catechol + Oxygen <=> 2-Hydroxymuconate semialdehyde (R00816, EC 1.13.11.2). Catalysed by catechol 2,3-dioxygenase: SAAG_00345, SAAG_01792.
2-Hydroxymuconate <=> gamma-Oxalocrotonate (R03966, EC 5.3.2.6). Catalysed by 4-oxalocrotonate tautomerase: SAAG_01973.
Acetaldehyde => Acetyl-CoA. Acetaldehyde + CoA + NAD+ <=> Acetyl-CoA + NADH + H+ (R00228, EC 1.2.1.10). Catalysed by acetaldehyde dehydrogenase / alcohol dehydrogenase: SAAG_00631.
4-Methylcatechol => 2-Hydroxy-5-methyl-cis,cis-muconic semialdehyde. 4-Methylcatechol + Oxygen <=> 2-Hydroxy-5-methyl-cis,cis-muconic semialdehyde (R05295, EC 1.13.11.2). Catalysed by catechol 2,3-dioxygenase: SAAG_00345, SAAG_01792.
2-Hydroxy-5-methyl-cis,cis-muconate <=> 2-Oxo-5-methyl-cis-muconate (R05389, EC 5.3.2.6). Catalysed by 4-oxalocrotonate tautomerase: SAAG_01973.
2,3-Dihydroxytoluene => 2-Hydroxy-6-keto-2,4-heptadienoate. 2,3-Dihydroxytoluene + Oxygen <=> 2-Hydroxy-6-keto-2,4-heptadienoate (R04089, EC 1.13.11.2). Catalysed by catechol 2,3-dioxygenase: SAAG_00345, SAAG_01792.
3-Vinylcatechol => 2-Hydroxy-6-oxoocta-2,4,7-trienoate. 3-Vinylcatechol + Oxygen <=> 2-Hydroxy-6-oxoocta-2,4,7-trienoate (R05404, EC 1.13.11.2). Catalysed by catechol 2,3-dioxygenase: SAAG_00345, SAAG_01792.
1-Hydroxymethylnaphthalene => 1-Naphthaldehyde. 1-Hydroxymethylnaphthalene + NAD+ <=> 1-Naphthaldehyde + NADH + H+ (R06917, EC 1.1.1.1). Catalysed by acetaldehyde dehydrogenase / alcohol dehydrogenase: SAAG_00631; alcohol dehydrogenase, propanol-preferring: SAAG_01028.
(2-Naphthyl)methanol => 2-Naphthaldehyde. (2-Naphthyl)methanol + NAD+ <=> 2-Naphthaldehyde + NADH + H+ (R06927, EC 1.1.1.1). Catalysed by acetaldehyde dehydrogenase / alcohol dehydrogenase: SAAG_00631; alcohol dehydrogenase, propanol-preferring: SAAG_01028.

The pathway described above: Degradation of aromatic compounds - Staphylococcus aureus subsp. aureus 55/2053
KEGG pathway saua01220
Class: Pathway map
